One subsystem of SRR9220474.asm1 (Gibbons-Lab/2021_microbiome_course_data), a genome-scale metabolic model of an organism or community that the file does not name: 13 reactions and 11 genes.
The model file names no subsystems; reactions are grouped by the subsystem or pathway that their identifiers have in BiGG, VMH, KEGG or MetaCyc, so a group may be only a fragment of its pathway.

1. Phosphoribosylpyrophosphate synthetase, EC 2.7.6.1
   ATP + Alpha-D-Ribose 5-phosphate <=> AMP + H+ + 5-Phospho-alpha-D-ribose 1-diphosphate  (cytosol)
   Genes: k141_27_95 or k141_29_1

2. ATP phosphoribosyltransferase, EC 2.4.2.17
   ATP + 5-Phospho-alpha-D-ribose 1-diphosphate => Diphosphate + 1-(5-Phosphoribosyl)-ATP  (cytosol)
   Genes: k141_27_114

3. Phosphoribosyl-ATP pyrophosphatase, EC 3.6.1.31
   H2O + 1-(5-Phosphoribosyl)-ATP => H+ + Diphosphate + 1-(5-Phosphoribosyl)-AMP  (cytosol)
   Genes: k141_25_161 or k141_27_107 or k141_27_113

4. Phosphoribosyl-AMP cyclohydrolase, EC 3.5.4.19
   H2O + 1-(5-Phosphoribosyl)-AMP => 1-(5-Phosphoribosyl)-5-[(5-phosphoribosylamino)methylideneamino]imidazole-4-carboxamide  (cytosol)
   Genes: k141_25_161 or k141_27_107

5. 1-(5-phosphoribosyl)-5-[(5-phosphoribosylamino)methylideneamino)imidazole-4-carboxamide isomerase, EC 5.3.1.16
   1-(5-Phosphoribosyl)-5-[(5-phosphoribosylamino)methylideneamino]imidazole-4-carboxamide <=> 5-[(5-phospho-1-deoxyribulos-1-ylamino)methylideneamino]-1-(5-phosphoribosyl)imidazole-4-carboxamide  (cytosol)
   Genes: k141_25_156

6. Imidazole-glycerol-3-phosphate synthase, EC 2.4.2.-, 4.1.3.-
   L-Glutamine + 5-[(5-phospho-1-deoxyribulos-1-ylamino)methylideneamino]-1-(5-phosphoribosyl)imidazole-4-carboxamide => 5-Amino-1-(5-Phospho-D-ribosyl)imidazole-4-carboxamide + D-erythro-1-(Imidazol-4-yl)glycerol 3-phosphate + L-Glutamate + H+  (cytosol)
   Genes: k141_27_106 or (k141_25_157 and k141_27_106)

7. Imidazoleglycerol-phosphate dehydratase, EC 4.2.1.19
   D-erythro-1-(Imidazol-4-yl)glycerol 3-phosphate => H2O + 3-(Imidazol-4-yl)-2-oxopropyl phosphate  (cytosol)
   Genes: k141_25_159

8. Histidinol-phosphate transaminase, EC 2.6.1.9
   L-Glutamate + 3-(Imidazol-4-yl)-2-oxopropyl phosphate => 2-Oxoglutarate + L-Histidinol phosphate  (cytosol)
   Genes: k141_25_160

9. Histidinol-phosphatase, EC 3.1.3.15
   H2O + L-Histidinol phosphate => L-Histidinol + Phosphate  (cytosol)
   Genes: k141_25_159

10. Histidinol dehydrogenase, cytosol, EC 1.1.1.23
   H2O + L-Histidinol + 2 NAD+ => 3 H+ + L-Histidine + 2 NADH  (cytosol)
   Genes: k141_25_161

11. Histidinol dehydrogenase, EC 1.1.1.23
   H2O + L-Histidinol + 2 NAD+ => 3 H+ + L-Histidine + 2 NADH  (cytosol)
   Genes: k141_25_161

12. Histidinol dehydrogenase step (Histidinal forming)
   L-Histidinol + NAD+ <=> H+ + L-histidinal + NADH  (cytosol)
   Genes: k141_25_161

13. Histidinol dehydrogenase (histidine forming)
   H2O + L-histidinal + NAD+ => 2 H+ + L-Histidine + NADH  (cytosol)
   Genes: k141_25_161

Subsystem: Histidine metabolism